# beta-Lactam resistance - Dokdonia sp. MED134
KEGG pathway dok01501
Organism: Dokdonia sp. MED134 (Prokaryotes > Bacteria > Bacteroidota > Dokdonia)
Derived from the reference map by orthology, which does not show that the pathway is active here.
Class: Human Diseases > Drug resistance: antimicrobial

The beta-lactam antibiotics are the most widely used group of antibiotics, which exert their effect by interfering with the structural crosslinking of peptidoglycans in bacterial cell walls. Over the past decades, a rapid increase in the number of beta-lactam-resistant clinical isolates is observed. Bacterial resistance to beta-lactam antibiotics can be achieved by any of the following strategies: producing inactivating enzymes called beta-lactamases, altering the beta-lactam targets of penicillin-binding proteins (PBPs), reducing transport of beta-lactams into the periplasmic space via changes in porins, and using the mechanisms for exclusion of beta-lactams by way of efflux pumps. Resistance may result from intrinsic properties of organisms, through gene mutations, and through plasmid- and transposon-specified genes.

Interactions and regulation (reference wiring, genes placed by orthology)
Key: -> activation, -| inhibition, => induced expression, =| repressed expression, --- binding, -+- dissociation, ..> indirect effect, -/- lost interaction, ... state change.
nagZ -| MED134_05204 [blaI]/MED134_10505 [blaI]/MED134_10610 [blaI] (indirect effect)
MED134_14346 [bla2] -| beta-Lactam antibiotics
beta-Lactam antibiotics -| MED134_08896 [mrcA]; MED134_01045 [mrdA]; MED134_12701 [ftsI]; tolC/MED134_07456 [tolC]/MED134_11576 [tolC]
beta-Lactam antibiotics -> MED134_05199 [blaR1] group (MED134_05199 [blaR1], MED134_10510 [blaR1], MED134_10515 [blaR1], MED134_10605 [blaR1])
MED134_05199 [blaR1] group -| MED134_05204 [blaI]/MED134_10505 [blaI]/MED134_10610 [blaI]

Genes
nagZ (MED134_03749): beta-hexosaminidase [K01207; EC 3.2.1.52]
MED134_05199: BlaR1 peptidase M56 [K02172]
MED134_10510: BlaR1 peptidase M56 [K02172]
MED134_10515: BlaR1 peptidase M56 [K02172]
MED134_10605: BlaR1 peptidase M56 [K02172]
MED134_05204: penicillinase repressor [K02171]
MED134_10505: penicillinase repressor [K02171]
MED134_10610: penicillinase repressor [K02171]
tolC (MED134_01240): outer membrane efflux protein [K12340]
MED134_07456: outer membrane efflux protein [K12340]
MED134_11576: outer membrane efflux protein [K12340]
MED134_08896: penicillin-binding protein 1A [K05366; EC 2.4.99.28, 3.4.16.4]
MED134_01045: penicillin-binding protein 2 [K05515; EC 3.4.16.4]
MED134_12701: penicillin-binding protein [K03587; EC 3.4.16.4]
MED134_14346: metallo-beta-lactamase superfamily protein [K17837; EC 3.5.2.6]
